Toluene degradation - Cobetia sp. cqz5-12
KEGG pathway cobc00623
Organism: Cobetia sp. cqz5-12 (Prokaryotes > Bacteria > other Gammaproteobacteria > Cobetia)
Derived from the reference map by orthology, which does not show that the pathway is active here.
Only part of this genome's gene assignments is listed here.
Class: Metabolism > Xenobiotics biodegradation and metabolism

Reactions:
- 4-Hydroxybenzaldehyde => 4-Hydroxybenzoate. 4-Hydroxybenzaldehyde + NADP+ + H2O <=> 4-Hydroxybenzoate + NADPH + H+ (R01294, EC 1.2.1.96). Catalysed by 4-hydroxybenzaldehyde dehydrogenase (NADP+): F8A90_08015.
- 3-Chloro-2-methyldienelactone => 3-Chloro-2-methylmaleylacetate. 3-Chloro-2-methyldienelactone + H2O <=> 3-Chloro-2-methylmaleylacetate (R09220, EC 3.1.1.45). Catalysed by carboxymethylenebutenolidase: F8A90_11485.
- 2-Chloro-5-methyl-cis-dienelactone => 2-Chloro-5-methylmaleylacetate. 2-Chloro-5-methyl-cis-dienelactone + H2O <=> 2-Chloro-5-methylmaleylacetate (R09222, EC 3.1.1.45). Catalysed by carboxymethylenebutenolidase: F8A90_11485.
- 4-Hydroxy-3-methylbenzaldehyde => 4-Hydroxy-3-methylbenzoate. 4-Hydroxy-3-methylbenzaldehyde + NADP+ + H2O <=> 4-Hydroxy-3-methylbenzoate + NADPH + H+ (R11195, EC 1.2.1.96). Catalysed by 4-hydroxybenzaldehyde dehydrogenase (NADP+): F8A90_08015.
